SRR9220133.asm1 (Gibbons-Lab/2021_microbiome_course_data): Sulfur metabolism
Organism: an organism or community that the file does not name
5 reactions and 5 genes.
The model file names no subsystems; reactions are grouped by the subsystem or pathway that their identifiers have in BiGG, VMH, KEGG or MetaCyc, so a group may be only a fragment of its pathway.

1. Adenosine 5'-phosphosulfate reductase;, EC 1.8.4.10
   Adenosine 5'-phosphosulfate + Reduced thioredoxin => AMP + 2 H+ + Sulfite + Oxidized thioredoxin  (cytosol)
   Genes: k141_101_16 or k141_109_24 or k141_125_41

2. Adenosine 5  phosphosulfate reductase
   Adenosine 5'-phosphosulfate + Glutaredoxin (reduced) => AMP + Glutaredoxin (oxidized) + 2 H+ + Sulfite  (cytosol)
   Genes: k141_116_61

3. FMNH2 dependent monooxygenase  pentanesulfonate
   Reduced FMN + O2 + Pentanesulfonate => FMN C17H19N4O9P + H2O + H+ + Pentanal + Sulfite  (cytosol)
   Genes: k141_25_93

4. FMNH2 dependent monooxygenase
   Reduced FMN + O2 + Taurine => Aminoacetaldehyde + FMN C17H19N4O9P + H2O + H+ + Sulfite  (cytosol)
   Genes: k141_25_93

5. Aminoacetaldehyde oxidation
   Aminoacetaldehyde + H2O + Nicotinamide adenine dinucleotide <=> Glycine + 2 H+ + Nicotinamide adenine dinucleotide - reduced  (cytosol)